Phenylalanine metabolism in Gemella morbillorum
Subsystem of 29391.22 (emmamglass/Bacterial_Pathogens_GENRE_Database), a genome-scale metabolic model of Gemella morbillorum. It holds 10 reactions and 18 genes.
The model file names no subsystems; reactions are grouped by the subsystem or pathway that their identifiers have in BiGG, VMH, KEGG or MetaCyc, so a group may be only a fragment of its pathway.
Identifiers like vei:Veis_0353 are KEGG genes, often of other species, which seem to stand in for this genome's matching genes.

1. 2-phenylacetamide amidohydrolase (rxn32389_c), EC 3.5.1.4
   2-Phenylacetamide + H2O + H+ <=> PACT + NH3  (cytosol)
   Genes: vei:Veis_0353 or gmo:NCTC11323_00329 or lagg:B0E33_10030 or fbt:D770_25305

2. Phenylacetate-Coa Ligase (rxn30045_c), EC 6.2.1.30
   ATP + CoA + PACT => Phenylacetyl-CoA + PPi + AMP + 2 H+  (cytosol)
   Genes: dwd:DSCW_47150 or dov:DSCO28_35770 or dalk:DSCA_28400 or dba:Dbac_1405

3. Phenylacetyl-Coa:Oxygen Oxidoreductase (1,2-Epoxidizing) (rxn16679_c), EC 1.14.13.149
   NADPH + O2 + H+ + Phenylacetyl-CoA => 2-(1,2-Epoxy-1,2-dihydrophenyl)acetyl-CoA + H2O + NADP  (cytosol)
   Genes: pof:GS400_12190

4. N-Benzoylglycine amidohydrolase (rxn01037_c), EC 3.5.1.32
   Hippurate + H2O <=> Glycine + Benzoate  (cytosol)
   Genes: rhr:CKA34_20960 or ngg:RG540_CH38170

5. Caffeoyl-CoA O-methyltransferase (rxn33688_c), EC 2.1.1.104
   Caffeoyl-CoA + S-Adenosyl-L-methionine <=> Feruloyl-CoA + S-Adenosyl-homocysteine + H+  (cytosol)
   Genes: bce:BC4378

6. 2,3-Dehydroadipyl-Coa Hydratase (rxn37816_c), EC 4.2.1.17
   (3S)-3-Hydroxyadipyl-CoA <=> 5-Carboxy-2-pentenoyl-CoA + H2O  (cytosol)
   Genes: dex:HWD60_13890

7. Acetaldehyde Dehydrogenase (Acetylating) (rxn32711_c), EC 1.2.1.10
   NAD + CoA + Acetaldehyde <=> NADH + Acetyl-CoA + H+  (cytosol)
   Genes: gmo:NCTC11323_01229

8. D-phenylalanine:(acceptor) oxidoreductase (deaminating) (rxn05991_c), EC 1.4.99.1
   D-Phenylalanine + H2O + A <=> NH3 + Phenylpyruvate + AH2  (cytosol)
   Genes: lmn:LM5578_2111

9. Phenylalanine Transaminase (rxn38254_c), EC 2.6.1.1, 2.6.1.5, 2.6.1.57
   Phenylpyruvate + L-Glutamate <=> L-Phenylalanine + 2-Oxoglutarate  (cytosol)
   Genes: gmo:NCTC11323_00845 or mdv:C5Q96_00430

10. 2-oxopent-4-enoate hydratase (rxn01893_c), EC 4.2.1.80
   Oxopent-4-enoate + H2O <=> 4-Hydroxy-2-oxovalerate  (cytosol)
   Genes: ebw:BWG_0239